Context-specific HBEC model from Recon3D via FASTCORE (MSBIDynamics/HMPV-Host-VBOF): Fatty acid oxidation (part 8 of 8)
Organism: Homo sapiens
893 reactions and 79 genes.

Boundary reactions, extracellular, leaves the system: Decanoate (N-C10:0).